One subsystem of Path2Models BMID000000141192, a genome-scale metabolic model of Lactobacillus casei (strain Zhang): 30 reactions and 44 genes.
The model assigns no subsystems; reactions are grouped by the KEGG pathway of their KEGG reaction, so a group may be only a fragment of its pathway. Arrows are two-way because the pipeline did not curate directions.

1. alpha-D-Glucose 1-phosphate 1,6-phosphomutase, EC 5.4.2.10, 5.4.2.2, 5.4.2.5, 5.4.2.6, 5.4.2.8
   alpha-D-glucose 6-phosphate(2-) <-> alpha-D-glucose 1-phosphate(2-)  (intracellular)
   Genes: LCAZH_0892

2. UTP:alpha-D-glucose-1-phosphate uridylyltransferase, EC 2.7.7.9
   H(+) + diphosphate(3-) + UDP-D-glucose(2-) <-> H(+) + UTP (3-) + alpha-D-glucose 1-phosphate(2-)  (intracellular)
   Genes: LCAZH_1073

3. UDP-glucose:alpha-D-galactose-1-phosphate uridylyltransferase, EC 2.7.7.12
   alpha-D-galactose 1-phosphate(2-) + UDP-D-glucose(2-) <-> alpha-D-glucose 1-phosphate(2-) + UDP-alpha-D-galactose  (intracellular)
   Genes: LCAZH_0598

4. UDP-glucose 4-epimerase, EC 5.1.3.2
   UDP-D-glucose(2-) <-> UDP-alpha-D-galactose  (intracellular)
   Genes: LCAZH_0597 or LCAZH_1956

5. UTP:alpha-D-galactose-1-phosphate uridylyltransferase, EC 2.7.7.10
   H(+) + diphosphate(3-) + UDP-alpha-D-galactose <-> H(+) + UTP (3-) + alpha-D-galactose 1-phosphate(2-)  (intracellular)
   Genes: LCAZH_0598

6. ATP:D-galactose 1-phosphotransferase, EC 2.7.1.6
   H(+) + alpha-D-galactose 1-phosphate(2-) + ADP <-> ATP + D-galactopyranose  (intracellular)
   Genes: LCAZH_0596

7. R03634, EC 3.2.1.22
   raffinose + D-galactopyranose <-> stachyose + H2O  (intracellular)
   Genes: LCAZH_0992 or LCAZH_2042

8. Stachyose fructohydrolase, EC 3.2.1.26
   stachyose + H2O <-> beta-D-fructofuranose + manninotriose  (intracellular)
   Genes: LCAZH_2064

9. R05549, EC 3.2.1.22
   melibiose + D-galactopyranose <-> manninotriose + H2O  (intracellular)
   Genes: LCAZH_0992 or LCAZH_2042

10. sucrose glucohydrolase, EC 3.2.1.10, 3.2.1.20, 3.2.1.26, 3.2.1.48
   sucrose + H2O <-> beta-D-fructofuranose + D-glucopyranose  (intracellular)
   Genes: LCAZH_0922 or LCAZH_2062 or LCAZH_0440 or LCAZH_2653

11. Raffinose fructohydrolase, EC 3.2.1.26
   H2O + raffinose <-> melibiose + beta-D-fructofuranose  (intracellular)
   Genes: LCAZH_2064

12. melibiose galactohydrolase, EC 3.2.1.20, 3.2.1.22
   melibiose + H2O <-> D-glucopyranose + D-galactopyranose  (intracellular)
   Genes: LCAZH_0992 or LCAZH_2042

13. Raffinose galactohydrolase, EC 3.2.1.22
   H2O + raffinose <-> sucrose + D-galactopyranose  (intracellular)
   Genes: LCAZH_0992 or LCAZH_2042

14. Galactosylglycerol galactohydrolase, EC 3.2.1.22
   H2O + 3-beta-D-galactosyl-sn-glycerol <-> alditol + D-galactopyranose  (intracellular)
   Genes: LCAZH_0992 or LCAZH_2042

15. Epimelibiose galactohydrolase, EC 3.2.1.22
   H2O + Epimelibiose <-> D-mannopyranose + D-galactopyranose  (intracellular)
   Genes: LCAZH_0992 or LCAZH_2042

16. Melibiitol galactohydrolase, EC 3.2.1.22
   H2O + 1-O-β-D-glucopyranosyl-D-mannitol <-> D-glucitol + D-galactopyranose  (intracellular)
   Genes: LCAZH_0992 or LCAZH_2042

17. 3-O-alpha-D-Galactosyl-1D-myo-inositol galactohydrolase, EC 3.2.1.22
   H2O + alpha-D-galactosyl-(1->3)-1D-myo-inositol <-> myo-inositol + D-galactopyranose  (intracellular)
   Genes: LCAZH_0992 or LCAZH_2042

18. Galactan galactohydrolase, EC 3.2.1.23
   H2O + galactan <-> galactan + D-galactopyranose  (intracellular)
   Genes: LCAZH_0318

19. UTP:D-Tagatose 6-phosphate 1-phosphotransferase, EC 2.7.1.11
   2 H(+) + D-tagatose 1,6-bisphosphate + UDP <-> UTP (3-) + D-tagatofuranose 6-phosphate(2-)  (intracellular)
   Genes: LCAZH_1351 or LCAZH_0323 or LCAZH_0608

20. ATP:D-tagatose-6-phosphate 1-phosphotransferase, EC 2.7.1.11, 2.7.1.144, 2.7.1.145, 2.7.1.56
   H(+) + D-tagatose 1,6-bisphosphate + ADP <-> ATP + D-tagatofuranose 6-phosphate(2-)  (intracellular)
   Genes: LCAZH_0323 or LCAZH_0608 or LCAZH_1351

21. CTP:D-Tagatose 6-phosphate 1-phosphotransferase, EC 2.7.1.11
   2 H(+) + D-tagatose 1,6-bisphosphate + CDP <-> CTP(3-) + D-tagatofuranose 6-phosphate(2-)  (intracellular)
   Genes: LCAZH_1351 or LCAZH_0323 or LCAZH_0608

22. ITP:D-Tagatose 6-phosphate 1-phosphotransferase, EC 2.7.1.11
   2 H(+) + D-tagatose 1,6-bisphosphate + IDP <-> ITP(3-) + D-tagatofuranose 6-phosphate(2-)  (intracellular)
   Genes: LCAZH_1351 or LCAZH_0323 or LCAZH_0608

23. D-Galactose 6-phosphate ketol-isomerase, EC 5.3.1.26
   D-tagatofuranose 6-phosphate(2-) <-> D-galactose 6-phosphate  (intracellular)
   Genes: LCAZH_0610 or LCAZH_0611

24. ATP:alpha-D-glucose 6-phosphotransferase, EC 2.7.1.1, 2.7.1.2
   H(+) + alpha-D-glucose 6-phosphate(2-) + ADP <-> ATP + alpha-D-glucose  (intracellular)
   Genes: LCAZH_1649

25. alpha-D-Glucose 6-phosphate phosphohydrolase, EC 3.1.3.9
   H2O + alpha-D-glucose 6-phosphate(2-) <-> phosphate + alpha-D-glucose  (intracellular)
   Genes: LCAZH_1649

26. Protein-N(pai)-phosphohistidine:sugar N(pai)-phosphotransferase, EC 2.7.1.69
   2 H(+) + galactitol 1-phosphate + Protein histidine <-> galactitol + Protein N(pi)-phospho-L-histidine  (intracellular)
   Genes: LCAZH_0325 or LCAZH_0326 or LCAZH_0327 or LCAZH_0603 or LCAZH_0604 or LCAZH_0605 or LCAZH_2561 or LCAZH_2632 or LCAZH_2633 or LCAZH_2634 or LCAZH_2647 or LCAZH_2648 or LCAZH_2649 or LCAZH_2699 or LCAZH_2700 or LCAZH_2701

27. Protein-N(pai)-phosphohistidine:N-Acetyl-D-galactosamine N(pai)-phosphotransferase, EC 2.7.1.69
   2 H(+) + Protein histidine + N-acetyl-D-galactosamine 6-phosphate <-> N-acetyl-D-galactosamine + Protein N(pi)-phospho-L-histidine  (intracellular)
   Genes: LCAZH_0402 or LCAZH_2662 or LCAZH_2663 or LCAZH_2664 or LCAZH_2665

28. Protein-N(pai)-phosphohistidine:D-Galactosamine N(pai)-phosphotransferase, EC 2.7.1.69
   2 H(+) + D-galactosamine 6-phosphate + Protein histidine <-> Protein N(pi)-phospho-L-histidine + D-Chondrosamine  (intracellular)
   Genes: LCAZH_0402 or LCAZH_2662

29. D-tagatose 1,6-bisphosphate D-glyceraldehyde-3-phosphate-lyase (glycerone-phosphate-forming), EC 4.1.2.40
   D-tagatose 1,6-bisphosphate <-> D-glyceraldehyde 3-phosphate + glycerone phosphate  (intracellular)
   Genes: LCAZH_0609 or LCAZH_2562

30. D-Galactonate hydro-lyase, EC 4.2.1.6
   D-galactonate <-> 2-dehydro-3-deoxy-D-galactonate + H2O  (intracellular)
   Genes: LCAZH_2631

Genes: LCAZH_0892, LCAZH_1649, LCAZH_1073, LCAZH_0325, LCAZH_0326, LCAZH_0327, LCAZH_0603, LCAZH_0604, LCAZH_0605, LCAZH_2561, LCAZH_2632, LCAZH_2633, LCAZH_2634, LCAZH_2647, LCAZH_2648, LCAZH_2649, LCAZH_2699, LCAZH_2700, LCAZH_2701, LCAZH_0992, LCAZH_2042, LCAZH_0323, LCAZH_0608, LCAZH_1351, LCAZH_0609, LCAZH_2562, LCAZH_2064, LCAZH_0922, LCAZH_2062, LCAZH_0440, LCAZH_2653, LCAZH_0597, LCAZH_1956, LCAZH_0598, LCAZH_0596, LCAZH_2631, LCAZH_0318, LCAZH_0610, LCAZH_0611, LCAZH_0402, LCAZH_2662, LCAZH_2663, LCAZH_2664, LCAZH_2665

Subsystem: Galactose metabolism